Murein Biosynthesis in an organism or community that the file does not name
Subsystem of I2M19 (sirno/niche_expansion_data), a genome-scale metabolic model of an organism or community that the file does not name. It holds 12 reactions and 6 genes.
The model file names no subsystems; reactions are grouped by the subsystem or pathway that their identifiers have in BiGG, VMH, KEGG or MetaCyc, so a group may be only a fragment of its pathway.

reaction | equation | compartment | EC | gene rule | PMID
ACNPLYS: N-Acetylneuraminate pyruvate-lyase | N-Acetyl-D-mannosamine + H2O + Phosphoenolpyruvate -> N-Acetylneuraminate + Phosphate | cytosol | 2.5.1.56 | SEED_fig_6666666_304706_peg_1382 | -
MDDCP5pp: Murein D,D-carboxypeptidase (murein5p3p) (periplasm) | H2O + Two linked disacharide pentapeptide and tripeptide murein units (uncrosslinked, middle of chain) -> D-Alanine + Two linked disacharide tetrapeptide and tripeptide murein units (uncrosslinked, middle of chain) | periplasm | 3.4.16.4 | - | -
MLDCP2Bpp: Murein L,D-carboxypeptidase (murein4p3p) (periplasm) | H2O + Two linked disacharide tetrapeptide and tripeptide murein units (uncrosslinked, middle of chain) -> D-Alanine + Two linked disacharide tripeptide murein units (uncrosslinked, middle of chain) | periplasm | 3.4.17.13 | - | -
MPTG: Murein polymerizing transglycosylase | 2 Undecaprenyl-diphospho-N-acetylmuramoyl-(N-acetylglucosamine)-L-ala-D-glu-meso-2,6-diaminopimeloyl-D-ala-D-ala [cytosol] -> 2 H+ [cytosol] + 2 Undecaprenyl diphosphate [cytosol] + Two linked disacharide pentapeptide murein units (uncrosslinked, middle of chain) [periplasm] | several | - | SEED_fig_6666666_304706_peg_1429 or SEED_fig_6666666_304706_peg_1761 or SEED_fig_6666666_304706_peg_2562 or SEED_fig_6666666_304706_peg_2593 | -
MCTP1App: Murein crosslinking transpeptidase 1A:(A2pm->D-ala) (periplasm) | Two linked disacharide pentapeptide murein units (uncrosslinked, middle of chain) -> D-Alanine + Two disacharide linked murein units, pentapeptide crosslinked tetrapeptide (A2pm->D-ala) (middle of chain) | periplasm | - | SEED_fig_6666666_304706_peg_2899 | -
MDDCP1pp: Murein D,D-carboxypeptidase (murein5px4p) (periplasm) | H2O + Two disacharide linked murein units, pentapeptide crosslinked tetrapeptide (A2pm->D-ala) (middle of chain) -> D-Alanine + Two disacharide linked murein units, tetrapeptide corsslinked tetrapeptide (A2pm->D-ala) (middle of chain) | periplasm | 3.4.16.4 | - | -
MLDCP1App: Murein L,D-carboxypeptidase (murein5px4p) (periplasm) | H2O + Two disacharide linked murein units, pentapeptide crosslinked tetrapeptide (A2pm->D-ala) (middle of chain) -> D-Alanyl-D-alanine + Two disacharide linked murein units, tripeptide crosslinked tetrapeptide (A2pm->D-ala) (middle of chain) | periplasm | 3.4.17.13 | - | -
MCTP1Bpp: Murein crosslinking transpeptidase 1B:(A2pm->A2pm) (periplasm) | Two linked disacharide pentapeptide murein units (uncrosslinked, middle of chain) -> D-Alanyl-D-alanine + Two disacharide linked murein units, pentapeptide corsslinked tripeptide (A2pm->A2pm) (middle of chain) | periplasm | - | SEED_fig_6666666_304706_peg_2899 | -
MLDCP3App: Murein L,D-carboxypeptidase (murein5px3p) (periplasm) | H2O + Two disacharide linked murein units, pentapeptide corsslinked tripeptide (A2pm->A2pm) (middle of chain) -> D-Alanyl-D-alanine + Two disacharide linked murein units, tripeptide crosslinked tripeptide (A2pm->A2pm) (middle of chain) | periplasm | 3.4.17.13 | - | -
MPTG2: Murein polymerizing transglycosylase 2 (three linked units) | Undecaprenyl-diphospho-N-acetylmuramoyl-(N-acetylglucosamine)-L-ala-D-glu-meso-2,6-diaminopimeloyl-D-ala-D-ala [cytosol] + Two linked disacharide pentapeptide murein units (uncrosslinked, middle of chain) [periplasm] -> H+ [cytosol] + Undecaprenyl diphosphate [cytosol] + Three linked disacharide pentapeptide murein units (uncrosslinked, middle of chain) [periplasm] | several | - | SEED_fig_6666666_304706_peg_1761 or SEED_fig_6666666_304706_peg_2562 | -
MCTP2App: Murein crosslinking transpeptidase 1A:(A2pm->D-ala) (periplasm) | Three linked disacharide pentapeptide murein units (uncrosslinked, middle of chain) -> 2 D-Alanine + Three disacharide linked murein units (pentapeptide crosslinked tetrapeptide (A2pm->D-ala) tetrapeptide corsslinked tetrapeptide (A2pm->D-ala)) (middle of chain) | periplasm | - | SEED_fig_6666666_304706_peg_2899 | -
MDDCP2pp: Murein D,D-carboxypeptidase (murein5px4px4p) (periplasm) | H2O + Three disacharide linked murein units (pentapeptide crosslinked tetrapeptide (A2pm->D-ala) tetrapeptide corsslinked tetrapeptide (A2pm->D-ala)) (middle of chain) -> D-Alanine + Three disacharide linked murein units (tetrapeptide crosslinked tetrapeptide (A2pm->D-ala) & tetrapeptide corsslinked tetrapeptide (A2pm->D-ala)) (middle of chain) | periplasm | 3.4.16.4 | - | -

Genes: SEED_fig_6666666_304706_peg_1382, SEED_fig_6666666_304706_peg_2899, SEED_fig_6666666_304706_peg_1429, SEED_fig_6666666_304706_peg_1761, SEED_fig_6666666_304706_peg_2562, SEED_fig_6666666_304706_peg_2593